# Phosphonate and phosphinate metabolism - Burkholderia oklahomensis C6786
KEGG pathway boc00440
Organism: Burkholderia oklahomensis C6786 (Prokaryotes > Bacteria > Betaproteobacteria > Burkholderia)
Projected from a reference pathway through KEGG orthologs, so not all of it need apply to this organism.
Class: Metabolism > Metabolism of other amino acids

[Reactions]
Phosphoenolpyruvate <=> 3-Phosphonopyruvate (R00661, EC 5.4.2.9). Catalysed by phosphoenolpyruvate phosphomutase: aepX (BG90_2213), aepX (BG90_5140), aepX (BG90_5888), aepX (BG90_5980).
3-Phosphonopyruvate => Phosphonoacetaldehyde. 3-Phosphonopyruvate <=> Phosphonoacetaldehyde + CO2 (R04053, EC 4.1.1.82). Catalysed by phosphonopyruvate decarboxylase: aepY (BG90_5889), aepY (BG90_5981).
Phosphonoacetaldehyde => Phosphonoacetate. Phosphonoacetaldehyde + NAD+ + H2O <=> Phosphonoacetate + NADH + H+ (R04251, EC 1.2.1.-). Catalysed by phosphonoacetaldehyde dehydrogenase: phnY (BG90_5891), phnY (BG90_6146).
Phosphonoacetate => Acetate. Phosphonoacetate + H2O <=> Acetate + Orthophosphate (R00318, EC 3.11.1.2). Catalysed by phosphonoacetate hydrolase: phnA (BG90_6147).
Methylphosphonate => alpha-D-Ribose 1-methylphosphonate 5-triphosphate. ATP + Methylphosphonate <=> alpha-D-Ribose 1-methylphosphonate 5-triphosphate + Adenine (R10185, EC 2.7.8.37). Catalysed by alpha-D-ribose 1-methylphosphonate 5-triphosphate synthase subunit PhnL: phnL (BG90_4213); alpha-D-ribose 1-methylphosphonate 5-triphosphate synthase subunit PhnI: BG90_4216; alpha-D-ribose 1-methylphosphonate 5-triphosphate synthase subunit PhnH: phnH (BG90_4217); alpha-D-ribose 1-methylphosphonate 5-triphosphate synthase subunit PhnG: phnG (BG90_4218).
alpha-D-Ribose 1-methylphosphonate 5-triphosphate => alpha-D-Ribose 1-methylphosphonate 5-phosphate. alpha-D-Ribose 1-methylphosphonate 5-triphosphate + H2O <=> alpha-D-Ribose 1-methylphosphonate 5-phosphate + Diphosphate (R10186, EC 3.6.1.63). Catalysed by alpha-D-ribose 1-methylphosphonate 5-triphosphate diphosphatase: BG90_4212, BG90_4220.
alpha-D-Ribose 1-methylphosphonate 5-phosphate => Methane + alpha-D-Ribose 1,2-cyclic phosphate 5-phosphate. alpha-D-Ribose 1-methylphosphonate 5-phosphate + S-Adenosyl-L-methionine + Reduced acceptor <=> alpha-D-Ribose 1,2-cyclic phosphate 5-phosphate + Methane + L-Methionine + 5'-Deoxyadenosine + Acceptor (R10204, EC 4.7.1.1). Catalysed by alpha-D-ribose 1-methylphosphonate 5-phosphate C-P lyase: phnJ (BG90_4215).
2-Aminoethylphosphonate => Phosphonoacetaldehyde. 2-Aminoethylphosphonate + Pyruvate <=> Phosphonoacetaldehyde + L-Alanine (R04152, EC 2.6.1.37). Catalysed by 2-aminoethylphosphonate-pyruvate transaminase: BG90_2210, BG90_5982, phnW (BG90_6152).
2-Aminoethylphosphonate => (2-Amino-1-hydroxyethyl)phosphonate. 2-Aminoethylphosphonate + 2-Oxoglutarate + Oxygen <=> (2-Amino-1-hydroxyethyl)phosphonate + Succinate + CO2 (R10724, EC 1.14.11.46). Catalysed by 2-aminoethylphosphonate dioxygenase: BG90_2211.
